Valine, leucine, and isoleucine metabolism in Clostridium massilioamazoniensis ND2
Subsystem of AGORA2 Clostridium massilioamazoniensis ND2, a genome-scale metabolic model of Clostridium massilioamazoniensis ND2, version 2.01. It holds 25 reactions and 14 genes.

reaction | equation | compartment | EC | gene rule | PMID
(R)-2,3-Dihydroxy-3-methylpentanoate:NADP+ oxidoreductase | (R)-2,3-Dihydroxy-3-methylpentanoate + Nicotinamide adenine dinucleotide phosphate ⇌ (R)-3-Hydroxy-3-methyl-2-oxopentanoate + proton + Nicotinamide adenine dinucleotide phosphate - reduced | cytosol | 1.1.1.86 | Clostridium_massilioamazoniensis_ND2.RAST.CDS.2724 | -
(S)-2-Aceto-2-hydroxybutanoate isomerase | (S)-2-Aceto-2-hydroxybutanoate ⇌ (R)-3-Hydroxy-3-methyl-2-oxopentanoate | cytosol | 1.1.1.86, 5.4.99.3 | Clostridium_massilioamazoniensis_ND2.RAST.CDS.2724 | -
3-methylbutanoyl-CoA:enzyme N6-(dihydrolipoyl)lysine | dihydrolipoamide + Isovaleryl-CoA ⇌ S-(2-Methylbutanoyl)-dihydrolipoamide + Coenzyme A | cytosol | 2.3.1.168 | Clostridium_massilioamazoniensis_ND2.RAST.CDS.659 | -
(S)-2-methylbutanoyl-CoA:enzyme N6-(dihydrolipoyl)lysine S-(2-methylbutanoyl)transferase | 2-methylbutanoyl-CoA(4-) + dihydrolipoamide ⇌ S-(2-Methylbutanoyl)-dihydrolipoamide + Coenzyme A | cytosol | 2.3.1.168 | Clostridium_massilioamazoniensis_ND2.RAST.CDS.659 | -
acyl-CoA dehydrogenase (Isobutiryl-CoA) | 2 isobutyryl-CoA(4-) + O2 → 2 2-Methylprop-2-enoyl-CoA + 2 Water | cytosol | 1.3.8.1 | Clostridium_massilioamazoniensis_ND2.RAST.CDS.2971 | -
dihydroxy-acid dehydratase (2,3-dihydroxy-3-methylbutanoate) | (R)-2,3-Dihydroxy-3-methylbutanoate → 3-methyl-2-oxobutanoate + Water | cytosol | 4.2.1.9 | Clostridium_massilioamazoniensis_ND2.RAST.CDS.2727 | -
3-methyl-2-oxobutanoate synthase | 3-Carboxy-3-hydroxy-4-methylpentanoate + Coenzyme A + proton ⇌ 3-methyl-2-oxobutanoate + Acetyl-CoA + Water | cytosol | 2.3.3.13, 4.1.3.12 | Clostridium_massilioamazoniensis_ND2.RAST.CDS.2725 | -
Valine Transaminase | 2-Oxoglutarate + L-valine ⇌ 3-methyl-2-oxobutanoate + L-glutamate | cytosol | 2.6.1.42, 2.6.1.6 | Clostridium_massilioamazoniensis_ND2.RAST.CDS.2242 | -
Isoleucine Transaminase | 2-Oxoglutarate + L-isoleucine ⇌ 3-methyl-2-oxopentanoate + L-glutamate | cytosol | 2.6.1.42 | Clostridium_massilioamazoniensis_ND2.RAST.CDS.2242 | -
2-oxoisovalerate dehydrogenase (acylating; 3-methyl-2-oxopentanoate) | 3-methyl-2-oxopentanoate + Coenzyme A + Nicotinamide adenine dinucleotide → 2-methylbutanoyl-CoA(4-) + Carbon dioxide + Nicotinamide adenine dinucleotide - reduced | cytosol | 1.2.1.25 | - | -
(S)-2-methylbutanoyl-CoA:oxygen 2,3-oxidoreductase | 2 2-methylbutanoyl-CoA(4-) + O2 → 2 2-methylcrotonoyl-CoA(4-) + 2 Water | cytosol | 1.3.8.1 | Clostridium_massilioamazoniensis_ND2.RAST.CDS.2971 | -
Leucine Transaminase | 2-Oxoglutarate + L-leucine ⇌ 4-methyl-2-oxopentanoate + L-glutamate | cytosol | 2.6.1.42, 2.6.1.6, 2.6.1.67 | Clostridium_massilioamazoniensis_ND2.RAST.CDS.2242 | -
Dihydroxy-acid dehydratase (2,3-dihydroxy-3-methylpentanoate) | (R)-2,3-Dihydroxy-3-methylpentanoate → 3-methyl-2-oxopentanoate + Water | cytosol | 4.2.1.9 | Clostridium_massilioamazoniensis_ND2.RAST.CDS.2727 | -
2-methylpropanoyl-coa[c]:enzyme N6-(dihydrolipoyl)lysine | dihydrolipoamide + isobutyryl-CoA(4-) ⇌ S-(2-Methylpropanoyl)-dihydrolipoamide + Coenzyme A | cytosol | 2.3.1.168 | Clostridium_massilioamazoniensis_ND2.RAST.CDS.659 | -
3 hydroxyisobutyrate dehydrogenase | 3-hydroxy-2-methylpropanoate + Nicotinamide adenine dinucleotide → 2-methyl-3-oxopropanoate + proton + Nicotinamide adenine dinucleotide - reduced | cytosol | 1.1.1.31 | Clostridium_massilioamazoniensis_ND2.RAST.CDS.2968 | -
3-isopropylmalate dehydrogenase (EC 1.1.1.85) | 3-Carboxy-2-hydroxy-4-methylpentanoate + Nicotinamide adenine dinucleotide ⇌ 3-Carboxy-4-methyl-2-oxopentanoate + proton + Nicotinamide adenine dinucleotide - reduced | cytosol | 1.1.1.85 | Clostridium_massilioamazoniensis_ND2.RAST.CDS.2728 | -
3-isopropylmalate dehydratase | 3-Carboxy-2-hydroxy-4-methylpentanoate ⇌ 2-Isopropylmaleate + Water | cytosol | 4.2.1.33 | Clostridium_massilioamazoniensis_ND2.RAST.CDS.2729 or Clostridium_massilioamazoniensis_ND2.RAST.CDS.2730 or (Clostridium_massilioamazoniensis_ND2.RAST.CDS.2729 and Clostridium_massilioamazoniensis_ND2.RAST.CDS.2730) | -
2-isopropylmalate hydratase | 2-Isopropylmaleate + Water ⇌ 3-Carboxy-3-hydroxy-4-methylpentanoate | cytosol | 4.2.1.33 | Clostridium_massilioamazoniensis_ND2.RAST.CDS.2729 or Clostridium_massilioamazoniensis_ND2.RAST.CDS.2730 or (Clostridium_massilioamazoniensis_ND2.RAST.CDS.2730 and Clostridium_massilioamazoniensis_ND2.RAST.CDS.2729) | -
ketol-acid reductoisomerase (2,3-dihydroxy-3-methylbutanoate) | (R)-2,3-Dihydroxy-3-methylbutanoate + Nicotinamide adenine dinucleotide phosphate ⇌ (S)-2-Acetolactate + proton + Nicotinamide adenine dinucleotide phosphate - reduced | cytosol | 1.1.1.86 | Clostridium_massilioamazoniensis_ND2.RAST.CDS.2724 | -
2-Acetolactate pyruvate-lyase (carboxylating) | (S)-2-Acetolactate + Thiamine diphosphate ⇌ Hydroxy ethyl Thiamin diphosphate + Pyruvate | cytosol | 2.2.1.6 | Clostridium_massilioamazoniensis_ND2.RAST.CDS.2726 and Clostridium_massilioamazoniensis_ND2.RAST.CDS.2732 | -
(S)-2-Aceto-2-hydroxybutanoate pyruvate-lyase (carboxylating) | 2-Oxobutanoate + Hydroxy ethyl Thiamin diphosphate ⇌ (S)-2-Aceto-2-hydroxybutanoate + Thiamine diphosphate | cytosol | 2.2.1.6 | Clostridium_massilioamazoniensis_ND2.RAST.CDS.2726 and Clostridium_massilioamazoniensis_ND2.RAST.CDS.2732 | -
pyruvatethiamin diphosphate acetaldehydetransferase | proton + Pyruvate + Thiamine diphosphate → Carbon dioxide + Hydroxy ethyl Thiamin diphosphate | cytosol | 2.2.1.6 | Clostridium_massilioamazoniensis_ND2.RAST.CDS.271 or (Clostridium_massilioamazoniensis_ND2.RAST.CDS.2726 and Clostridium_massilioamazoniensis_ND2.RAST.CDS.2732) | -
(S)-2-Acetolactate isomerase | (S)-2-Acetolactate ⇌ 2-Oxo-3-hydroxyisovalerate | cytosol | 5.4.99.3, 1.1.1.86 | Clostridium_massilioamazoniensis_ND2.RAST.CDS.2724 | -
ketol-acid reductoisomerase (2,3-dihydroxy-3-methylbutanoate) | (R)-2,3-Dihydroxy-3-methylbutanoate + Nicotinamide adenine dinucleotide phosphate ⇌ 2-Oxo-3-hydroxyisovalerate + proton + Nicotinamide adenine dinucleotide phosphate - reduced | cytosol | 1.1.1.86 | Clostridium_massilioamazoniensis_ND2.RAST.CDS.2724 | -
2-Methylacetyl-CoA thiolase | 2-methylacetoacetyl-CoA(4-) + Coenzyme A → Acetyl-CoA + Propanoyl-CoA | cytosol | 2.3.1.16 | Clostridium_massilioamazoniensis_ND2.RAST.CDS.2855 | -

Genes: Clostridium_massilioamazoniensis_ND2.RAST.CDS.2724, Clostridium_massilioamazoniensis_ND2.RAST.CDS.659, Clostridium_massilioamazoniensis_ND2.RAST.CDS.2725, Clostridium_massilioamazoniensis_ND2.RAST.CDS.2726, Clostridium_massilioamazoniensis_ND2.RAST.CDS.2732, Clostridium_massilioamazoniensis_ND2.RAST.CDS.271, Clostridium_massilioamazoniensis_ND2.RAST.CDS.2971, Clostridium_massilioamazoniensis_ND2.RAST.CDS.2727, Clostridium_massilioamazoniensis_ND2.RAST.CDS.2968, Clostridium_massilioamazoniensis_ND2.RAST.CDS.2242, Clostridium_massilioamazoniensis_ND2.RAST.CDS.2728, Clostridium_massilioamazoniensis_ND2.RAST.CDS.2729, Clostridium_massilioamazoniensis_ND2.RAST.CDS.2730, Clostridium_massilioamazoniensis_ND2.RAST.CDS.2855